One subsystem of AGORA2 Escherichia coli B093, a genome-scale metabolic model of Escherichia coli B093, version 2.01: 1159 reactions (part 6 of 6).

- SCH 57871 [cytosol] => SCH 57871 [periplasm]. beta-glucuronidase reaction product export SCH 57871, periplasmatic, no gene assigned.
- SCH 57871 [extracellular space] <=> SCH 57871 [periplasm]. SCH 57871 diffusion extracellular to periplasm, no gene assigned.
- selenite [extracellular space] <=> selenite [periplasm]. selenite diffusion extracellular to periplasm, no gene assigned.
- selenate [extracellular space] <=> selenate [periplasm]. selenate diffusion extracellular to periplasm, no gene assigned.
- D-serine [extracellular space] <=> D-serine [periplasm]. D-serine diffusion extracellular to periplasm, no gene assigned.
- H+ [periplasm] + D-serine [periplasm] <=> H+ [cytosol] + D-serine [cytosol]. d_Serine transport via proton symport, periplasmatic, no gene assigned.
- L-serine [extracellular space] <=> L-serine [periplasm]. L-serine diffusion extracellular to periplasm, no gene assigned.
- H+ [periplasm] + L-serine [periplasm] => H+ [cytosol] + L-serine [cytosol]. Major Facilitator (Mfs) Tcdb:2.A.18.8.1, periplasmatic, no gene assigned.
- L-serine [periplasm] <=> L-serine [cytosol]. Major Facilitator (Mfs) Tcdb:2.A.1.44.1, periplasmatic, no gene assigned.
- Nw 1689 Acyl Glucuronide [extracellular space] <=> Nw 1689 Acyl Glucuronide [periplasm]. Nw 1689 Acyl Glucuronide diffusion extracellular to periplasm, no gene assigned.
- H+ [periplasm] + Nw 1689 Acyl Glucuronide [periplasm] => H+ [cytosol] + Nw 1689 Acyl Glucuronide [cytosol]. Glucuronate transport in via proton symport Nw 1689 Acyl Glucuronide, periplasmatic, no gene assigned.
- Nw 1689 (N-Dealkylated Safinamide) [cytosol] => Nw 1689 (N-Dealkylated Safinamide) [periplasm]. beta-glucuronidase reaction product export Nw 1689 (N-Dealkylated Safinamide), periplasmatic, no gene assigned.
- Nw 1689 (N-Dealkylated Safinamide) [extracellular space] <=> Nw 1689 (N-Dealkylated Safinamide) [periplasm]. Nw 1689 (N-Dealkylated Safinamide) diffusion extracellular to periplasm, no gene assigned.
- Sulfathiazole Glucuronide [extracellular space] <=> Sulfathiazole Glucuronide [periplasm]. Sulfathiazole Glucuronide diffusion extracellular to periplasm, no gene assigned.
- H+ [periplasm] + Sulfathiazole Glucuronide [periplasm] => H+ [cytosol] + Sulfathiazole Glucuronide [cytosol]. Glucuronate transport in via proton symport Sulfathiazole Glucuronide, periplasmatic, no gene assigned.
- Sulfathiazole [cytosol] => Sulfathiazole [periplasm]. beta-glucuronidase reaction product export Sulfathiazole, periplasmatic, no gene assigned.
- Sulfathiazole [extracellular space] <=> Sulfathiazole [periplasm]. Sulfathiazole diffusion extracellular to periplasm, no gene assigned.
- Siroheme [extracellular space] <=> Siroheme [periplasm]. Siroheme diffusion extracellular to periplasm, no gene assigned.
- ATP [cytosol] + H2O [cytosol] + Siroheme [periplasm] => ADP [cytosol] + H+ [cytosol] + phosphate [cytosol] + Siroheme [cytosol]. Siroheme transport via ABC system, periplasmatic, no gene assigned.
- simvastatin-acyl-glucuronide [extracellular space] <=> simvastatin-acyl-glucuronide [periplasm]. simvastatin-acyl-glucuronide diffusion extracellular to periplasm, no gene assigned.
- H+ [periplasm] + simvastatin-acyl-glucuronide [periplasm] => H+ [cytosol] + simvastatin-acyl-glucuronide [cytosol]. Glucuronate transport in via proton symport simvastatin-acyl-glucuronide, periplasmatic, no gene assigned.
- 2-Sulfamoylacetylphenol Glucuronide [extracellular space] <=> 2-Sulfamoylacetylphenol Glucuronide [periplasm]. 2-Sulfamoylacetylphenol Glucuronide diffusion extracellular to periplasm, no gene assigned.
- H+ [periplasm] + 2-Sulfamoylacetylphenol Glucuronide [periplasm] => H+ [cytosol] + 2-Sulfamoylacetylphenol Glucuronide [cytosol]. Glucuronate transport in via proton symport 2-Sulfamoylacetylphenol Glucuronide, periplasmatic, no gene assigned.
- 2-Sulfamoylacetylphenol [cytosol] => 2-Sulfamoylacetylphenol [periplasm]. beta-glucuronidase reaction product export 2-Sulfamoylacetylphenol, periplasmatic, no gene assigned.
- 2-Sulfamoylacetylphenol [extracellular space] <=> 2-Sulfamoylacetylphenol [periplasm]. 2-Sulfamoylacetylphenol diffusion extracellular to periplasm, no gene assigned.
- simvastatin dihydroxy acid form [cytosol] => simvastatin dihydroxy acid form [periplasm]. beta-glucuronidase reaction product export simvastatin dihydroxy acid form, periplasmatic, no gene assigned.
- simvastatin dihydroxy acid form [extracellular space] <=> simvastatin dihydroxy acid form [periplasm]. simvastatin dihydroxy acid form diffusion extracellular to periplasm, no gene assigned.
- SN38 glucuronide [extracellular space] <=> SN38 glucuronide [periplasm]. SN38 glucuronide diffusion extracellular to periplasm, no gene assigned.
- H+ [periplasm] + SN38 glucuronide [periplasm] => H+ [cytosol] + SN38 glucuronide [cytosol]. Glucuronate transport in via proton symport SN38 glucuronide, periplasmatic, no gene assigned.
- SN-38 [cytosol] => SN-38 [periplasm]. beta-glucuronidase reaction product export SN-38 (active metabolite of irinotecan), periplasmatic, no gene assigned.
- SN-38 [extracellular space] <=> SN-38 [periplasm]. SN-38 diffusion extracellular to periplasm, no gene assigned.
- sulfate [extracellular space] <=> sulfate [periplasm]. sulfate diffusion extracellular to periplasm, no gene assigned.
- H+ [periplasm] + sulfate [periplasm] <=> H+ [cytosol] + sulfate [cytosol]. sulfate transport in via proton symport, periplasmatic, no gene assigned.
- ATP [cytosol] + H2O [cytosol] + sulfate [periplasm] => ADP [cytosol] + H+ [cytosol] + phosphate [cytosol] + sulfate [cytosol]. sulfate transport via ABC system, periplasmatic (EC 3.6.3.25), no gene assigned.
- Spermidine [extracellular space] <=> Spermidine [periplasm]. Spermidine diffusion extracellular to periplasm, no gene assigned.
- ATP [cytosol] + H2O [cytosol] + Spermidine [periplasm] => ADP [cytosol] + H+ [cytosol] + phosphate [cytosol] + Spermidine [cytosol]. spermidine transport via ABC system, periplasmatic (EC 3.6.3.31), no gene assigned.
- Sulfinpyrazone Glucuronide [extracellular space] <=> Sulfinpyrazone Glucuronide [periplasm]. Sulfinpyrazone Glucuronide diffusion extracellular to periplasm, no gene assigned.
- H+ [periplasm] + Sulfinpyrazone Glucuronide [periplasm] => H+ [cytosol] + Sulfinpyrazone Glucuronide [cytosol]. Glucuronate transport in via proton symport Sulfinpyrazone Glucuronide, periplasmatic, no gene assigned.
- Sulfinpyrazone Sulfone Glucuronide [extracellular space] <=> Sulfinpyrazone Sulfone Glucuronide [periplasm]. Sulfinpyrazone Sulfone Glucuronide diffusion extracellular to periplasm, no gene assigned.
- H+ [periplasm] + Sulfinpyrazone Sulfone Glucuronide [periplasm] => H+ [cytosol] + Sulfinpyrazone Sulfone Glucuronide [cytosol]. Glucuronate transport in via proton symport Sulfinpyrazone Sulfone Glucuronide, periplasmatic, no gene assigned.
- Sulfinpyrazone Sulfone [cytosol] => Sulfinpyrazone Sulfone [periplasm]. beta-glucuronidase reaction product export Sulfinpyrazone Sulfone, periplasmatic, no gene assigned.
- Sulfinpyrazone Sulfone [extracellular space] <=> Sulfinpyrazone Sulfone [periplasm]. Sulfinpyrazone Sulfone diffusion extracellular to periplasm, no gene assigned.
- Sulfinpyrazone [cytosol] => Sulfinpyrazone [periplasm]. beta-glucuronidase reaction product export Sulfinpyrazone, periplasmatic, no gene assigned.
- Sulfinpyrazone [extracellular space] <=> Sulfinpyrazone [periplasm]. Sulfinpyrazone diffusion extracellular to periplasm, no gene assigned.
- Sitagliptin M3 (Ether Glucuronide Conjugate Of A Hydroxylated Derivative) [extracellular space] <=> Sitagliptin M3 (Ether Glucuronide Conjugate Of A Hydroxylated Derivative) [periplasm]. Sitagliptin M3 (Ether Glucuronide Conjugate Of A Hydroxylated Derivative) diffusion extracellular to periplasm, no gene assigned.
- H+ [periplasm] + Sitagliptin M3 (Ether Glucuronide Conjugate Of A Hydroxylated Derivative) [periplasm] => H+ [cytosol] + Sitagliptin M3 (Ether Glucuronide Conjugate Of A Hydroxylated Derivative) [cytosol]. Glucuronate transport in via proton symport Sitagliptin M3 (Ether Glucuronide Conjugate Of A Hydroxylated Derivative), periplasm... <Preview truncated at 128 characters>, no gene assigned.
- Sitagliptin M4 (N-Carbomyl Glucuronide Conjugate) [extracellular space] <=> Sitagliptin M4 (N-Carbomyl Glucuronide Conjugate) [periplasm]. Sitagliptin M4 (N-Carbomyl Glucuronide Conjugate) diffusion extracellular to periplasm, no gene assigned.
- H+ [periplasm] + Sitagliptin M4 (N-Carbomyl Glucuronide Conjugate) [periplasm] => H+ [cytosol] + Sitagliptin M4 (N-Carbomyl Glucuronide Conjugate) [cytosol]. Glucuronate transport in via proton symport Sitagliptin M4 (N-Carbomyl Glucuronide Conjugate), periplasmatic, no gene assigned.
- Sitagliptin [cytosol] => Sitagliptin [periplasm]. beta-glucuronidase reaction product export Sitagliptin, periplasmatic, no gene assigned.
- Sitagliptin [extracellular space] <=> Sitagliptin [periplasm]. Sitagliptin diffusion extracellular to periplasm, no gene assigned.
- Stachyose [extracellular space] <=> Stachyose [periplasm]. Stachyose diffusion extracellular to periplasm, no gene assigned.
- ATP [cytosol] + H2O [cytosol] + Stachyose [periplasm] => ADP [cytosol] + H+ [cytosol] + phosphate [cytosol] + Stachyose [cytosol]. stachyose transport via ABC system (import), periplasmatic, no gene assigned.
- Sucrose [extracellular space] <=> Sucrose [periplasm]. Sucrose diffusion extracellular to periplasm, no gene assigned.
- Phosphoenolpyruvate [cytosol] + Sucrose [periplasm] => Pyruvate [cytosol] + Sucrose 6-phosphate [cytosol]. sucrose transport via PEP:Pyr PTS, periplasmatic, no gene assigned.
- sulfoacetate [extracellular space] <=> sulfoacetate [periplasm]. sulfoacetate diffusion extracellular to periplasm, no gene assigned.
- ATP [cytosol] + H2O [cytosol] + sulfoacetate [periplasm] => ADP [cytosol] + H+ [cytosol] + phosphate [cytosol] + sulfoacetate [cytosol]. sulfoacetate transport via ABC system, periplasmatic, no gene assigned.
- S-4-Hydroxywarfarin Glucuronate [extracellular space] <=> S-4-Hydroxywarfarin Glucuronate [periplasm]. S-4-Hydroxywarfarin Glucuronate diffusion extracellular to periplasm, no gene assigned.
- S-4-Hydroxywarfarin Glucuronate [periplasm] + H+ [periplasm] => S-4-Hydroxywarfarin Glucuronate [cytosol] + H+ [cytosol]. Glucuronate transport in via proton symport S-4-Hydroxywarfarin Glucuronate, periplasmatic, no gene assigned.
- S-4-Hydroxywarfarin [cytosol] => S-4-Hydroxywarfarin [periplasm]. beta-glucuronidase reaction product export S-4-Hydroxywarfarin, periplasmatic, no gene assigned.
- S-4-Hydroxywarfarin [extracellular space] <=> S-4-Hydroxywarfarin [periplasm]. S-4-Hydroxywarfarin diffusion extracellular to periplasm, no gene assigned.
- S-6-Hydroxywarfarin Glucuronate [extracellular space] <=> S-6-Hydroxywarfarin Glucuronate [periplasm]. S-6-Hydroxywarfarin Glucuronate diffusion extracellular to periplasm, no gene assigned.
- S-6-Hydroxywarfarin Glucuronate [periplasm] + H+ [periplasm] => S-6-Hydroxywarfarin Glucuronate [cytosol] + H+ [cytosol]. Glucuronate transport in via proton symport S-6-Hydroxywarfarin Glucuronate, periplasmatic, no gene assigned.
- S-6-Hydroxywarfarin [cytosol] => S-6-Hydroxywarfarin [periplasm]. beta-glucuronidase reaction product export S-6-Hydroxywarfarin, periplasmatic, no gene assigned.
- S-6-Hydroxywarfarin [extracellular space] <=> S-6-Hydroxywarfarin [periplasm]. S-6-Hydroxywarfarin diffusion extracellular to periplasm, no gene assigned.
- D-Tagaturonate [extracellular space] <=> D-Tagaturonate [periplasm]. D-Tagaturonate diffusion extracellular to periplasm, no gene assigned.
- ATP [cytosol] + H2O [cytosol] + D-Tagaturonate [periplasm] => ADP [cytosol] + H+ [cytosol] + phosphate [cytosol] + D-Tagaturonate [cytosol]. D-Tagaturonate transport via ABC system, periplasmatic, no gene assigned.
- N-(2-Methyl-3-Chlorophenyl)-Anthranilic Acid [extracellular space] <=> N-(2-Methyl-3-Chlorophenyl)-Anthranilic Acid [periplasm]. N-(2-Methyl-3-Chlorophenyl)-Anthranilic Acid diffusion extracellular to periplasm, no gene assigned.
- H+ [periplasm] + N-(2-Methyl-3-Chlorophenyl)-Anthranilic Acid [periplasm] => H+ [cytosol] + N-(2-Methyl-3-Chlorophenyl)-Anthranilic Acid [cytosol]. Glucuronate transport in via proton symport N-(2-Methyl-3-Chlorophenyl)-Anthranilic Acid, periplasmatic, no gene assigned.
- Taurine [extracellular space] <=> Taurine [periplasm]. Taurine diffusion extracellular to periplasm, no gene assigned.
- ATP [cytosol] + H2O [cytosol] + Taurine [periplasm] => ADP [cytosol] + H+ [cytosol] + phosphate [cytosol] + Taurine [cytosol]. taurine transport via ABC system, periplasmatic (EC 3.6.3.36), no gene assigned.
- taurocholate [extracellular space] <=> taurocholate [periplasm]. Taurocholate diffusion extracellular to periplasm, no gene assigned.
- taurochenodeoxycholate [extracellular space] <=> taurochenodeoxycholate [periplasm]. taurochenodeoxycholate diffusion extracellular to periplasm, no gene assigned.
- Taurodeoxycholic acid [extracellular space] <=> Taurodeoxycholic acid [periplasm]. Taurodeoxycholic acid diffusion extracellular to periplasm, no gene assigned.
- Troglitazone Glucuronide [extracellular space] <=> Troglitazone Glucuronide [periplasm]. Troglitazone Glucuronide diffusion extracellular to periplasm, no gene assigned.
- H+ [periplasm] + Troglitazone Glucuronide [periplasm] => H+ [cytosol] + Troglitazone Glucuronide [cytosol]. Glucuronate transport in via proton symport Troglitazone Glucuronide, periplasmatic, no gene assigned.
- Troglitazone [cytosol] => Troglitazone [periplasm]. beta-glucuronidase reaction product export Troglitazone, periplasmatic, no gene assigned.
- Troglitazone [extracellular space] <=> Troglitazone [periplasm]. Troglitazone diffusion extracellular to periplasm, no gene assigned.
- 5,6,7,8-Tetrahydrofolate [cytosol] => 5,6,7,8-Tetrahydrofolate [periplasm]. Tetrahydrofolate secretion, periplasmatic, no gene assigned.
- 5,6,7,8-Tetrahydrofolate [extracellular space] <=> 5,6,7,8-Tetrahydrofolate [periplasm]. 5,6,7,8-Tetrahydrofolate diffusion extracellular to periplasm, no gene assigned.
- Thiamin [extracellular space] <=> Thiamin [periplasm]. Thiamin diffusion extracellular to periplasm, no gene assigned.
- ATP [cytosol] + H2O [cytosol] + Thiamin [periplasm] => ADP [cytosol] + H+ [cytosol] + phosphate [cytosol] + Thiamin [cytosol]. thiamine transport via ABC system, periplasmatic, no gene assigned.
- H+ [cytosol] + Thiamin [periplasm] <=> H+ [periplasm] + Thiamin [cytosol]. Thiamine Transport in via Proton Antiport, periplasmatic, no gene assigned.
- L-threonine [extracellular space] <=> L-threonine [periplasm]. L-threonine diffusion extracellular to periplasm, no gene assigned.
- H+ [periplasm] + L-threonine [periplasm] <=> H+ [cytosol] + L-threonine [cytosol]. L-threonine reversible transport via proton symport, periplasmatic, no gene assigned.
- thiomethyl-sulphoxide-conjugate-acetaminophen [cytosol] => thiomethyl-sulphoxide-conjugate-acetaminophen [periplasm]. beta-glucuronidase reaction product export thiomethyl-sulphoxide-conjugate-acetaminophen, periplasmatic, no gene assigned.
- thiomethyl-sulphoxide-conjugate-acetaminophen [extracellular space] <=> thiomethyl-sulphoxide-conjugate-acetaminophen [periplasm]. thiomethyl-sulphoxide-conjugate-acetaminophen diffusion extracellular to periplasm, no gene assigned.
- Thymidine [extracellular space] <=> Thymidine [periplasm]. Thymidine diffusion extracellular to periplasm, no gene assigned.
- H+ [periplasm] + Thymidine [periplasm] <=> H+ [cytosol] + Thymidine [cytosol]. Thymidine Transport in via Proton Symport Reversible, periplasmatic, no gene assigned.
- Sodium [periplasm] + Thymidine [periplasm] => Sodium [cytosol] + Thymidine [cytosol]. Thymidine Transport in via Sodium Symport, periplasmatic, no gene assigned.
- Tolfenamic Acid 1A [cytosol] => Tolfenamic Acid 1A [periplasm]. beta-glucuronidase reaction product export Tolfenamic Acid 1A, periplasmatic, no gene assigned.
- Tolfenamic Acid 1A [extracellular space] <=> Tolfenamic Acid 1A [periplasm]. Tolfenamic Acid 1A diffusion extracellular to periplasm, no gene assigned.
- Tolfenamic Acid 1B [cytosol] => Tolfenamic Acid 1B [periplasm]. beta-glucuronidase reaction product export Tolfenamic Acid 1B, periplasmatic, no gene assigned.
- Tolfenamic Acid 1B [extracellular space] <=> Tolfenamic Acid 1B [periplasm]. Tolfenamic Acid 1B diffusion extracellular to periplasm, no gene assigned.
- Tolfenamic Acid 1X [cytosol] => Tolfenamic Acid 1X [periplasm]. beta-glucuronidase reaction product export Tolfenamic Acid 1X, periplasmatic, no gene assigned.
- Tolfenamic Acid 1X [extracellular space] <=> Tolfenamic Acid 1X [periplasm]. Tolfenamic Acid 1X diffusion extracellular to periplasm, no gene assigned.
- Tolfenamic Acid 2A [cytosol] => Tolfenamic Acid 2A [periplasm]. beta-glucuronidase reaction product export Tolfenamic Acid 2A, periplasmatic, no gene assigned.
- Tolfenamic Acid 2A [extracellular space] <=> Tolfenamic Acid 2A [periplasm]. Tolfenamic Acid 2A diffusion extracellular to periplasm, no gene assigned.
- Tolfenamic Acid 2 [cytosol] => Tolfenamic Acid 2 [periplasm]. beta-glucuronidase reaction product export Tolfenamic Acid 2, periplasmatic, no gene assigned.
- Tolfenamic Acid 2 [extracellular space] <=> Tolfenamic Acid 2 [periplasm]. Tolfenamic Acid 2 diffusion extracellular to periplasm, no gene assigned.
- Tolfenamic Acid 3 [cytosol] => Tolfenamic Acid 3 [periplasm]. beta-glucuronidase reaction product export Tolfenamic Acid 3, periplasmatic, no gene assigned.
- Tolfenamic Acid 3 [extracellular space] <=> Tolfenamic Acid 3 [periplasm]. Tolfenamic Acid 3 diffusion extracellular to periplasm, no gene assigned.
- Tolfenamic Acid 4 [cytosol] => Tolfenamic Acid 4 [periplasm]. beta-glucuronidase reaction product export Tolfenamic Acid 4, periplasmatic, no gene assigned.
- Tolfenamic Acid 4 [extracellular space] <=> Tolfenamic Acid 4 [periplasm]. Tolfenamic Acid 4 diffusion extracellular to periplasm, no gene assigned.
- N-(2-Hydroxymethyl-3-Chlorophenyl)-Anthranilic Acid [extracellular space] <=> N-(2-Hydroxymethyl-3-Chlorophenyl)-Anthranilic Acid [periplasm]. N-(2-Hydroxymethyl-3-Chlorophenyl)-Anthranilic Acid  diffusion extracellular to periplasm, no gene assigned.
- H+ [periplasm] + N-(2-Hydroxymethyl-3-Chlorophenyl)-Anthranilic Acid [periplasm] => H+ [cytosol] + N-(2-Hydroxymethyl-3-Chlorophenyl)-Anthranilic Acid [cytosol]. Glucuronate transport in via proton symport N-(2-Hydroxymethyl-3-Chlorophenyl)-Anthranilic Acid, periplasmatic, no gene assigned.
- N-(2-Hydroxymethyl-3-Chloro-4-Hydroxyphenyl)-Anthranilic Acid [extracellular space] <=> N-(2-Hydroxymethyl-3-Chloro-4-Hydroxyphenyl)-Anthranilic Acid [periplasm]. N-(2-Hydroxymethyl-3-Chloro-4-Hydroxyphenyl)-Anthranilic Acid  diffusion extracellular to periplasm, no gene assigned.
- H+ [periplasm] + N-(2-Hydroxymethyl-3-Chloro-4-Hydroxyphenyl)-Anthranilic Acid [periplasm] => H+ [cytosol] + N-(2-Hydroxymethyl-3-Chloro-4-Hydroxyphenyl)-Anthranilic Acid [cytosol]. Glucuronate transport in via proton symport N-(2-Hydroxymethyl-3-Chloro-4-Hydroxyphenyl)-Anthranilic Acid, periplasmatic, no gene assigned.
- N-(2-Formyl-3-Chlorophenyl) Anthranilic Acid [extracellular space] <=> N-(2-Formyl-3-Chlorophenyl) Anthranilic Acid [periplasm]. N-(2-Formyl-3-Chlorophenyl) Anthranilic Acid  diffusion extracellular to periplasm, no gene assigned.
- H+ [periplasm] + N-(2-Formyl-3-Chlorophenyl) Anthranilic Acid [periplasm] => H+ [cytosol] + N-(2-Formyl-3-Chlorophenyl) Anthranilic Acid [cytosol]. Glucuronate transport in via proton symport N-(2-Formyl-3-Chlorophenyl) Anthranilic Acid, periplasmatic, no gene assigned.
- Tolfenamic Acid M4A [extracellular space] <=> Tolfenamic Acid M4A [periplasm]. Tolfenamic Acid M4A diffusion extracellular to periplasm, no gene assigned.
- H+ [periplasm] + Tolfenamic Acid M4A [periplasm] => H+ [cytosol] + Tolfenamic Acid M4A [cytosol]. Glucuronate transport in via proton symport Tolfenamic Acid M4A, periplasmatic, no gene assigned.
- N-(2-Methyl-3- Chloro-4-Hydroxyphenyl)-Anthranilic Acid [extracellular space] <=> N-(2-Methyl-3- Chloro-4-Hydroxyphenyl)-Anthranilic Acid [periplasm]. N-(2-Methyl-3- Chloro-4-Hydroxyphenyl)-Anthranilic Acid  diffusion extracellular to periplasm, no gene assigned.
- H+ [periplasm] + N-(2-Methyl-3- Chloro-4-Hydroxyphenyl)-Anthranilic Acid [periplasm] => H+ [cytosol] + N-(2-Methyl-3- Chloro-4-Hydroxyphenyl)-Anthranilic Acid [cytosol]. Glucuronate transport in via proton symport N-(2-Methyl-3- Chloro-4-Hydroxyphenyl)-Anthranilic Acid, periplasmatic, no gene assigned.
- Tolfenamic Acid M5A [extracellular space] <=> Tolfenamic Acid M5A [periplasm]. Tolfenamic Acid M5A diffusion extracellular to periplasm, no gene assigned.
- H+ [periplasm] + Tolfenamic Acid M5A [periplasm] => H+ [cytosol] + Tolfenamic Acid M5A [cytosol]. Glucuronate transport in via proton symport Tolfenamic Acid M5A, periplasmatic, no gene assigned.
- Tolfenamic Acid M5B [extracellular space] <=> Tolfenamic Acid M5B [periplasm]. Tolfenamic Acid M5B diffusion extracellular to periplasm, no gene assigned.
- H+ [periplasm] + Tolfenamic Acid M5B [periplasm] => H+ [cytosol] + Tolfenamic Acid M5B [cytosol]. Glucuronate transport in via proton symport Tolfenamic Acid M5B, periplasmatic, no gene assigned.
- N-(2-Methyl-3-Chloro-5-Hydroxyphenyl)-Anthranilic Acid [extracellular space] <=> N-(2-Methyl-3-Chloro-5-Hydroxyphenyl)-Anthranilic Acid [periplasm]. N-(2-Methyl-3-Chloro-5-Hydroxyphenyl)-Anthranilic Acid  diffusion extracellular to periplasm, no gene assigned.
- H+ [periplasm] + N-(2-Methyl-3-Chloro-5-Hydroxyphenyl)-Anthranilic Acid [periplasm] => H+ [cytosol] + N-(2-Methyl-3-Chloro-5-Hydroxyphenyl)-Anthranilic Acid [cytosol]. Glucuronate transport in via proton symport N-(2-Methyl-3-Chloro-5-Hydroxyphenyl)-Anthranilic Acid, periplasmatic, no gene assigned.
- N-(2-Methyl-3-Chloro-5-Hydroxyphenyl)-Anthranilic Acid [cytosol] => N-(2-Methyl-3-Chloro-5-Hydroxyphenyl)-Anthranilic Acid [periplasm]. beta-glucuronidase reaction product export N-(2-Methyl-3-Chloro-5-Hydroxyphenyl)-Anthranilic Acid, periplasmatic, no gene assigned.
- N-(2-Carboxy-3-Chlorophenyl)-Anthranilic Acid [extracellular space] <=> N-(2-Carboxy-3-Chlorophenyl)-Anthranilic Acid [periplasm]. N-(2-Carboxy-3-Chlorophenyl)-Anthranilic Acid  diffusion extracellular to periplasm, no gene assigned.
- H+ [periplasm] + N-(2-Carboxy-3-Chlorophenyl)-Anthranilic Acid [periplasm] => H+ [cytosol] + N-(2-Carboxy-3-Chlorophenyl)-Anthranilic Acid [cytosol]. Glucuronate transport in via proton symport N-(2-Carboxy-3-Chlorophenyl)-Anthranilic Acid, periplasmatic, no gene assigned.
- N-(2-Methyl-3-Chloro-4-Metoxyphenyl)-Anthranilic Acid [extracellular space] <=> N-(2-Methyl-3-Chloro-4-Metoxyphenyl)-Anthranilic Acid [periplasm]. N-(2-Methyl-3-Chloro-4-Metoxyphenyl)-Anthranilic Acid  diffusion extracellular to periplasm, no gene assigned.
- H+ [periplasm] + N-(2-Methyl-3-Chloro-4-Metoxyphenyl)-Anthranilic Acid [periplasm] => H+ [cytosol] + N-(2-Methyl-3-Chloro-4-Metoxyphenyl)-Anthranilic Acid [cytosol]. Glucuronate transport in via proton symport N-(2-Methyl-3-Chloro-4-Metoxyphenyl)-Anthranilic Acid, periplasmatic, no gene assigned.
- Tolfenamic Acid [cytosol] => Tolfenamic Acid [periplasm]. beta-glucuronidase reaction product export Tolfenamic Acid, periplasmatic, no gene assigned.
- Tolfenamic Acid [extracellular space] <=> Tolfenamic Acid [periplasm]. Tolfenamic Acid diffusion extracellular to periplasm, no gene assigned.
- Telmisartan Glucuronide [extracellular space] <=> Telmisartan Glucuronide [periplasm]. Telmisartan Glucuronide diffusion extracellular to periplasm, no gene assigned.
- H+ [periplasm] + Telmisartan Glucuronide [periplasm] => H+ [cytosol] + Telmisartan Glucuronide [cytosol]. Glucuronate transport in via proton symport Telmisartan Glucuronide, periplasmatic, no gene assigned.
- Telmisartan [cytosol] => Telmisartan [periplasm]. beta-glucuronidase reaction product export Telmisartan, periplasmatic, no gene assigned.
- Telmisartan [extracellular space] <=> Telmisartan [periplasm]. Telmisartan diffusion extracellular to periplasm, no gene assigned.
- thiomethyl-conjugate-acetaminophen [cytosol] => thiomethyl-conjugate-acetaminophen [periplasm]. beta-glucuronidase reaction product export thiomethyl-conjugate-acetaminophen, periplasmatic, no gene assigned.
- thiomethyl-conjugate-acetaminophen [extracellular space] <=> thiomethyl-conjugate-acetaminophen [periplasm]. thiomethyl-conjugate-acetaminophen diffusion extracellular to periplasm, no gene assigned.
- Trimethylamine N-oxide [extracellular space] <=> Trimethylamine N-oxide [periplasm]. Trimethylamine N-oxide diffusion extracellular to periplasm, no gene assigned.
- trimethylamine [extracellular space] <=> trimethylamine [periplasm]. trimethylamine diffusion extracellular to periplasm, no gene assigned.
- Tolcapone N-Acetyl Amino Glucuronide [extracellular space] <=> Tolcapone N-Acetyl Amino Glucuronide [periplasm]. Tolcapone N-Acetyl Amino Glucuronide diffusion extracellular to periplasm, no gene assigned.
- H+ [periplasm] + Tolcapone N-Acetyl Amino Glucuronide [periplasm] => H+ [cytosol] + Tolcapone N-Acetyl Amino Glucuronide [cytosol]. Glucuronate transport in via proton symport Tolcapone N-Acetyl Amino Glucuronide, periplasmatic, no gene assigned.
- Tolcapone N-Acetyl Amino Metabolite [cytosol] => Tolcapone N-Acetyl Amino Metabolite [periplasm]. beta-glucuronidase reaction product export Tolcapone N-Acetyl Amino Metabolite, periplasmatic, no gene assigned.
- Tolcapone N-Acetyl Amino Metabolite [extracellular space] <=> Tolcapone N-Acetyl Amino Metabolite [periplasm]. Tolcapone N-Acetyl Amino Metabolite diffusion extracellular to periplasm, no gene assigned.
- Tolcapone Amine Glucuronide [extracellular space] <=> Tolcapone Amine Glucuronide [periplasm]. Tolcapone Amine Glucuronide diffusion extracellular to periplasm, no gene assigned.
- H+ [periplasm] + Tolcapone Amine Glucuronide [periplasm] => H+ [cytosol] + Tolcapone Amine Glucuronide [cytosol]. Glucuronate transport in via proton symport Tolcapone Amine Glucuronide, periplasmatic, no gene assigned.
- Tolcapone Amine Derivative [cytosol] => Tolcapone Amine Derivative [periplasm]. beta-glucuronidase reaction product export Tolcapone Amine Derivative, periplasmatic, no gene assigned.
- Tolcapone Amine Derivative [extracellular space] <=> Tolcapone Amine Derivative [periplasm]. Tolcapone Amine Derivative diffusion extracellular to periplasm, no gene assigned.
- Tolcapone 3-Beta-D-Glucuronide [extracellular space] <=> Tolcapone 3-Beta-D-Glucuronide [periplasm]. Tolcapone 3-Beta-D-Glucuronide diffusion extracellular to periplasm, no gene assigned.
- H+ [periplasm] + Tolcapone 3-Beta-D-Glucuronide [periplasm] => H+ [cytosol] + Tolcapone 3-Beta-D-Glucuronide [cytosol]. Glucuronate transport in via proton symport Tolcapone 3-Beta-D-Glucuronide, periplasmatic, no gene assigned.
- Tolcapone [cytosol] => Tolcapone [periplasm]. beta-glucuronidase reaction product export Tolcapone?Ñ?è, periplasmatic, no gene assigned.
- Tolcapone [extracellular space] <=> Tolcapone [periplasm]. Tolcapone?Ñ?è diffusion extracellular to periplasm, no gene assigned.
- Tempol Hydroxylamine [cytosol] => Tempol Hydroxylamine [periplasm]. beta-glucuronidase reaction product export Tempol Hydroxylamine, periplasmatic, no gene assigned.
- Tempol Hydroxylamine [extracellular space] <=> Tempol Hydroxylamine [periplasm]. Tempol Hydroxylamine diffusion extracellular to periplasm, no gene assigned.
- Tempol 1-O-Glucuronide And 4-O-Glucoside [extracellular space] <=> Tempol 1-O-Glucuronide And 4-O-Glucoside [periplasm]. Tempol 1-O-Glucuronide And 4-O-Glucoside diffusion extracellular to periplasm, no gene assigned.
- H+ [periplasm] + Tempol 1-O-Glucuronide And 4-O-Glucoside [periplasm] => H+ [cytosol] + Tempol 1-O-Glucuronide And 4-O-Glucoside [cytosol]. Glucuronate transport in via proton symport Tempol 1-O-Glucuronide And 4-O-Glucoside, periplasmatic, no gene assigned.
- Tempol 4-O-Glucuronide [extracellular space] <=> Tempol 4-O-Glucuronide [periplasm]. Tempol 4-O-Glucuronide diffusion extracellular to periplasm, no gene assigned.
- H+ [periplasm] + Tempol 4-O-Glucuronide [periplasm] => H+ [cytosol] + Tempol 4-O-Glucuronide [cytosol]. Glucuronate transport in via proton symport Tempol 4-O-Glucuronide, periplasmatic, no gene assigned.
- Tempol 4-O-Glucoside [cytosol] => Tempol 4-O-Glucoside [periplasm]. beta-glucuronidase reaction product export Tempol 4-O-Glucoside, periplasmatic, no gene assigned.
- Tempol 4-O-Glucoside [extracellular space] <=> Tempol 4-O-Glucoside [periplasm]. Tempol 4-O-Glucoside diffusion extracellular to periplasm, no gene assigned.
- Trehalose [extracellular space] <=> Trehalose [periplasm]. Trehalose diffusion extracellular to periplasm, no gene assigned.
- Phosphoenolpyruvate [cytosol] + Trehalose [periplasm] => Pyruvate [cytosol] + alpha,alpha-Trehalose 6-phosphate [cytosol]. trehalose transport via PEP:Pyr PTS, periplasmatic (EC 2.7.1.69), no gene assigned.
- L-tryptophan [extracellular space] <=> L-tryptophan [periplasm]. L-tryptophan diffusion extracellular to periplasm, no gene assigned.
- H+ [periplasm] + L-tryptophan [periplasm] <=> H+ [cytosol] + L-tryptophan [cytosol]. L-tryptophan reversible transport via proton symport, periplasmatic, no gene assigned.
- thiomethyl-sulphoxide-acetaminophen-glucuronide [extracellular space] <=> thiomethyl-sulphoxide-acetaminophen-glucuronide [periplasm]. thiomethyl-sulphoxide-acetaminophen-glucuronide diffusion extracellular to periplasm, no gene assigned.
- H+ [periplasm] + thiomethyl-sulphoxide-acetaminophen-glucuronide [periplasm] => H+ [cytosol] + thiomethyl-sulphoxide-acetaminophen-glucuronide [cytosol]. Glucuronate transport in via proton symport thiomethyl-sulphoxide-acetaminophen-glucuronide, periplasmatic, no gene assigned.
- thiosulfate(2-) [extracellular space] <=> thiosulfate(2-) [periplasm]. thiosulfate(2-) diffusion extracellular to periplasm, no gene assigned.
- ATP [cytosol] + H2O [cytosol] + thiosulfate(2-) [periplasm] => ADP [cytosol] + H+ [cytosol] + phosphate [cytosol] + thiosulfate(2-) [cytosol]. thiosulfate transport via ABC system, periplasmatic (EC 3.6.3.25), no gene assigned.
- tetradecanoate (n-C14:0) [extracellular space] <=> tetradecanoate (n-C14:0) [periplasm]. tetradecanoate (n-C14:0) diffusion extracellular to periplasm, no gene assigned.
- H+ [periplasm] + tetradecanoate (n-C14:0) [periplasm] => H+ [cytosol] + tetradecanoate (n-C14:0) [cytosol]. Tetradecanoate transport via proton symport, periplasmatic, no gene assigned.
- L-tyrosine [extracellular space] <=> L-tyrosine [periplasm]. L-tyrosine diffusion extracellular to periplasm, no gene assigned.
- H+ [periplasm] + L-tyrosine [periplasm] <=> H+ [cytosol] + L-tyrosine [cytosol]. L-tyrosine reversible transport via proton symport, periplasmatic, no gene assigned.
- uracil [extracellular space] <=> uracil [periplasm]. uracil diffusion extracellular to periplasm, no gene assigned.
- H+ [periplasm] + uracil [periplasm] => H+ [cytosol] + uracil [cytosol]. uracil transport in via proton symport, periplasmatic, no gene assigned.
- Uridine [extracellular space] <=> Uridine [periplasm]. Uridine diffusion extracellular to periplasm, no gene assigned.
- H+ [periplasm] + Uridine [periplasm] <=> H+ [cytosol] + Uridine [cytosol]. Uridine Transport in via Proton Symport Reversible, periplasmatic, no gene assigned.
- Sodium [periplasm] + Uridine [periplasm] => Sodium [cytosol] + Uridine [cytosol]. Uridine Transport in via Sodium Symport, periplasmatic, no gene assigned.
- L-valine [extracellular space] <=> L-valine [periplasm]. L-valine diffusion extracellular to periplasm, no gene assigned.
- ATP [cytosol] + H2O [cytosol] + L-valine [periplasm] => ADP [cytosol] + H+ [cytosol] + phosphate [cytosol] + L-valine [cytosol]. L-valine transport via ABC system, periplasmatic, no gene assigned.
- H+ [periplasm] + L-valine [periplasm] <=> H+ [cytosol] + L-valine [cytosol]. L-valine reversible transport via proton symport, periplasmatic, no gene assigned.
- Xanthine [extracellular space] <=> Xanthine [periplasm]. Xanthine diffusion extracellular to periplasm, no gene assigned.
- H+ [periplasm] + Xanthine [periplasm] => H+ [cytosol] + Xanthine [cytosol]. xanthine transport in via proton symport, periplasmatic, no gene assigned.
- xanthosine [extracellular space] <=> xanthosine [periplasm]. xanthosine diffusion extracellular to periplasm, no gene assigned.
- H+ [periplasm] + xanthosine [periplasm] <=> H+ [cytosol] + xanthosine [cytosol]. Xanthosine transport via proton symport (periplasm), periplasmatic, no gene assigned.
- aldehydo-D-xylose [extracellular space] <=> aldehydo-D-xylose [periplasm]. aldehydo-D-xylose diffusion extracellular to periplasm, no gene assigned.
- ATP [cytosol] + H2O [cytosol] + aldehydo-D-xylose [periplasm] => ADP [cytosol] + H+ [cytosol] + phosphate [cytosol] + aldehydo-D-xylose [cytosol]. D-xylose transport via ABC system, periplasmatic, no gene assigned.
- aldehydo-D-xylose [periplasm] <=> aldehydo-D-xylose [cytosol]. D-Xylose Reversible Transport, periplasmatic, no gene assigned.
- Zinc [extracellular space] <=> Zinc [periplasm]. Zinc diffusion extracellular to periplasm, no gene assigned.
- ATP [cytosol] + H2O [cytosol] + Zinc [periplasm] => ADP [cytosol] + H+ [cytosol] + phosphate [cytosol] + Zinc [cytosol]. zinc transport via ABC system, periplasmatic (EC 3.6.3.5), no gene assigned.

Subsystem: Transport, periplasmatic